Thiamine metabolism in Escherichia coli DEC10B
Subsystem of AGORA2 Escherichia coli DEC10B, a genome-scale metabolic model of Escherichia coli DEC10B, version 2.01. It holds 15 reactions and 20 genes.

1. 4-amino-5-hydroxymethyl-2-methylpyrimidine synthetase (AHMMPS)
   5-amino-1-(5-phospho-D-ribosyl)imidazole + H2O -> 4-Amino-5-hydroxymethyl-2-methylpyrimidine + glycolaldehyde + 0.5 O2 + phosphate  (cytosol)
   Genes: BE88_RS00140

2. hydroxymethylpyrimidine kinase (ATP) (HMPK1), EC 2.7.1.49
   4-Amino-5-hydroxymethyl-2-methylpyrimidine + ATP -> 4-Amino-2-methyl-5-phosphomethylpyrimidine + ADP + H+  (cytosol)
   Genes: BE88_RS16150

3. phosphomethylpyrimidine kinase (PMPK), EC 2.7.4.7
   4-Amino-2-methyl-5-phosphomethylpyrimidine + ATP -> 2-Methyl-4-amino-5-hydroxymethylpyrimidine diphosphate + ADP  (cytosol)
   Genes: 868181.3.3269_18.peg

4. thiamine-phosphate diphosphorylase (TMPPP), EC 2.5.1.3
   2-Methyl-4-amino-5-hydroxymethylpyrimidine diphosphate + 4-Methyl-5-(2-phosphoethyl)-thiazole + H+ -> Diphosphate + Thiamin monophosphate  (cytosol)
   Genes: BE88_RS00135

5. Thiamin Phosphatase (THMP), EC 3.1.3.1, 3.1.3.100, 3.1.3.2
   H2O + Thiamin monophosphate -> phosphate + Thiamin  (cytosol)

6. thiamine kinase (TMK), EC 2.7.1.89
   ATP + Thiamin -> ADP + H+ + Thiamin monophosphate  (cytosol)
   Genes: BE88_RS09085 or WP_001116556.1

7. thiamine-phosphate kinase (TMPK), EC 2.7.4.16
   ATP + Thiamin monophosphate -> ADP + Thiamine diphosphate  (cytosol)
   Genes: BE88_RS03760 or WP_000742089.1

8. Thiamine-phosphate diphosphorylase (TMPPP_1)
   2-Methyl-4-amino-5-hydroxymethylpyrimidine diphosphate + 4-Methyl-5-[2-(phosphonooxy)ethyl]-1,3-thiazole-2-carboxylate + 2 H+ <-> CO2 + Diphosphate + Thiamin monophosphate  (cytosol)
   Genes: 868181.3.20_5.peg

9. thiaminase (TMN), EC 3.5.99.2
   H2O + Thiamin -> 4-Amino-5-hydroxymethyl-2-methylpyrimidine + 4-Methyl-5-(2-hydroxyethyl)-thiazole + H+  (cytosol)
   Genes: WP_000766899.1

10. hydroxyethylthiazole kinase (HETZK), EC 2.7.1.50
   4-Methyl-5-(2-hydroxyethyl)-thiazole + ATP -> 4-Methyl-5-(2-phosphoethyl)-thiazole + ADP + H+  (cytosol)
   Genes: WP_001195587.1 or BE88_RS16155

11. 4-amino-2-methyl-5-phosphomethylpyrimidine synthetase (AMPMS2)
   5-amino-1-(5-phospho-D-ribosyl)imidazole + H2O + NAD+ -> 4-Amino-2-methyl-5-phosphomethylpyrimidine + 2 Formate + 3 H+ + NADH  (cytosol)

12. 4-amino-2-methyl-5-phosphomethylpyrimidine synthetase (AMPMS3)
   5-amino-1-(5-phospho-D-ribosyl)imidazole + S-Adenosyl-L-methionine -> 4-Amino-2-methyl-5-phosphomethylpyrimidine + carbon monoxide + 5-Deoxyadenosine + Formate + 2 H+ + L-methionine  (cytosol)
   Genes: 868181.3.21_16.peg

13. tRNA uracil 4-sulfurtransferase (THII)
   Adenylyl-[ThiS protein] + S-sulfanylcysteine-[IscS protein] + NADPH <-> AMP + HS-[IscS protein] + NADP+ + Thiocarboxy-[ThiS protein]  (cytosol)
   Genes: 868181.3.745_21.peg

14. Thiazole synthase (DXYTST)
   1-deoxy-D-xylulose 5-phosphate + Iminoglycine + Thiocarboxy-[ThiS protein] <-> 2-[(2R,5Z)-2-Carboxy-4-methylthiazol-5(2H)-ylidene]ethyl phosphate + 2 H2O + H+ + [ThiS protein]  (cytosol)
   Genes: 868181.3.17.peg

15. thiazole phosphate synthesis (THZPSN)
   ATP + L-cysteine + 1-deoxy-D-xylulose 5-phosphate + L-tyrosine -> 4-Hydroxy-benzyl alcohol + 4-Methyl-5-(2-phosphoethyl)-thiazole + L-alanine + AMP + CO2 + H2O + H+ + Diphosphate  (cytosol)
   Genes: unknown gene and BE88_RS00130 and unknown gene and WP_000144575.1 and BE88_RS00120 and (WP_001166230.1 or BE88_RS00125)